Terpenoid backbone biosynthesis in Vagococcus fluvialis bH819
Subsystem of AGORA2 Vagococcus fluvialis bH819, a genome-scale metabolic model of Vagococcus fluvialis bH819, version 2.01. It holds 5 reactions and 4 genes.

1. 4-(cytidine 5-diphospho)-2-C-methyl-D-erythritol kinase (CDPMEK), EC 2.7.1.148
   4-(cytidine 5-diphospho)-2-C-methyl-D-erythritol + ATP -> 2-phospho-4-(cytidine 5-diphospho)-2-C-methyl-D-erythritol + ADP + H+  (cytosol)
   Genes: FM121_RS03010

2. geranylgeranyltranstransferase (GGTT), EC 2.5.1.81
   2-trans,6-trans,10-trans-geranylgeranyl diphosphate(3-) + Isopentenyl diphosphate -> all-trans-Pentaprenyl diphosphate + Diphosphate  (cytosol)
   Genes: (FM121_RS09370 or FM121_RS02800) or FM121_RS09375

3. trans-pentaprenyltranstransferase (PPTT), EC 2.5.1.90
   Isopentenyl diphosphate + all-trans-Pentaprenyl diphosphate -> all-trans-Hexaprenyl diphosphate + Diphosphate  (cytosol)
   Genes: (FM121_RS09370 or FM121_RS02800) or FM121_RS09375

4. trans-hexaprenyltranstransferase (HEXTT), EC 2.5.1.30
   all-trans-Hexaprenyl diphosphate + Isopentenyl diphosphate -> all-trans-Heptaprenyl diphosphate + Diphosphate  (cytosol)
   Genes: FM121_RS09375 and (FM121_RS02800 or FM121_RS09370)

5. all-trans-Heptaprenyltransferase (HETT), EC 2.5.1.90
   all-trans-Heptaprenyl diphosphate + Isopentenyl diphosphate -> all-trans-Octaprenyl diphosphate + Diphosphate  (cytosol)